Organism: Rattus norvegicus
Category: Metabolic

Summary
A triglyceride (TG, triacylglycerol, TAG, or triacylglyceride) is an ester derived from glycerol and three fatty acids. Triglycerides are the main constituents of body fat in humans and other animals, as well as vegetable fat. They are also present in the blood to enable the bidirectional transference of adipose fat and blood glucose from the liver, and are a major component of human skin oils (Wikipedia). De novo biosynthesis of triglycerides is also known as the phosphatidic acid pathway, and it is mainly associated with the liver and adipose tissue. All membrane-localized enzymes are coloured dark green in the image. First, dihydroxyacetone phosphate (or glycerone phosphate) from glycolysis is used by the cytosolic enzyme glycerol-3-phosphate dehydrogenase [NAD(+)] to synthesize sn-glycerol 3-phosphate. Second, the mitochondrial outer membrane enzyme glycerol-3-phosphate acyltransferase esterifies an acyl-group to the sn-1 position of sn-glycerol 3-phosphate to form 1-acyl-sn-glycerol 3-phosphate (lysophosphatidic acid or LPA). The next three steps are localized to the endoplasmic reticulum membrane. The enzyme 1-acyl-sn-glycerol-3-phosphate acyltransferase converts LPA into phosphatidic acid (1,2-diacyl-sn-glycerol 3-phosphate) by esterifying an acyl-group to the sn-2 position of the glycerol backbone. Next, magnesium-dependent phosphatidate phosphatase catalyzes the conversion of phosphatidic acid into diacylglycerol. Last, the enzyme diacylglycerol O-acyltransferase synthesizes triacylglycerol from diacylglycerol and a fatty acyl-CoA.

Reactions and transport
1. NADH + Dihydroxyacetone phosphate + Hydrogen Ion => NAD + Glycerol 3-phosphate; enzyme: Glycerol-3-phosphate dehydrogenase [NAD(+)], cytoplasmic (Gpd1l)
2. Palmityl-CoA + Glycerol 3-phosphate => Coenzyme A + LPA(16:0/0:0); enzyme: Glycerol-3-phosphate acyltransferase 2, mitochondrial (Gpat2)
3. Transport: LPA(16:0/0:0) [Mitochondrial Outer Membrane] => LPA(16:0/0:0) [Endoplasmic Reticulum Membrane]
4. Palmityl-CoA + LPA(16:0/0:0) => Coenzyme A + PA(16:0/16:0); enzyme: 1-acylglycerol-3-phosphate O-acyltransferase 1
5. Water + PA(16:0/16:0) => DG(16:0/16:0/0:0) + Phosphate; enzyme: Lipin 2
6. Tetracosanoyl-CoA + DG(16:0/16:0/0:0) => Coenzyme A + TG(16:0/16:0/24:0); enzyme: Diacylglycerol O-acyltransferase (Dgat1)

Linked pathways
Glycolysis via Dihydroxyacetone phosphate

Proteins
Glycerol-3-phosphate dehydrogenase [NAD(+)] (Gpd1l, D3ZAP9); Glycerol-3-phosphate acyltransferase 2, mitochondrial (Gpat2, D3ZI76); 1-acylglycerol-3-phosphate O-acyltransferase 1; Lipin 2; Diacylglycerol O-acyltransferase 1 (Dgat1, Q9ERM3)

Metabolites
Coenzyme A; DG(16:0/16:0/0:0); Dihydroxyacetone phosphate; Glycerol 3-phosphate; Hydrogen Ion; LPA(16:0/0:0); NAD; NADH; PA(16:0/16:0); Palmityl-CoA; Phosphate; TG(16:0/16:0/24:0); Tetracosanoyl-CoA; Water

Pathway: De Novo Triacylglycerol Biosynthesis TG(16:0/16:0/24:0) (SMP0089158, PW090178)